Novobiocin biosynthesis in Enterobacter cloacae subsp. dissolvens SDM
Subsystem of Path2Models BMID000000142534, a genome-scale metabolic model of Enterobacter cloacae subsp. dissolvens SDM. It holds 2 reactions and 3 genes.
The model assigns no subsystems; reactions are grouped by the KEGG pathway of their KEGG reaction, so a group may be only a fragment of its pathway. Arrows are two-way because the pipeline did not curate directions.

- 2-oxoglutarate + L-tyrosine zwitterion <-> 3-(4-hydroxyphenyl)pyruvate + L-glutamate in the intracellular. L-tyrosine:2-oxoglutarate aminotransferase (EC 2.6.1.1, 2.6.1.5, 2.6.1.57, 2.6.1.9), encoded by A3UG_15035 or A3UG_01535. KEGG R00734.
- prephenate + NAD(+) <-> NADH(2-) + CO(2) + 3-(4-hydroxyphenyl)pyruvate in the intracellular. Prephenate:NAD+ oxidoreductase(decarboxylating) (EC 1.3.1.12, 1.3.1.43, 1.3.1.52), encoded by A3UG_17220. KEGG R01728.

Genes: A3UG_15035, A3UG_01535, A3UG_17220